Pathway: Biosynthesis of cofactors - Limnobacter thiooxidans (part 1 of 2)
KEGG pathway lto01240
Organism: Limnobacter thiooxidans (Prokaryotes > Bacteria > Betaproteobacteria > Limnobacter)
Genes are placed on KEGG's reference pathway by orthology. The organism may not use every step.
Class: Pathway map

[Heme biosynthesis, plants and bacteria, glutamate => heme (module M00121, complete in this genome)]
1) L-Glutamate => L-Glutamyl-tRNA(Glu). tRNA(Glu) + L-Glutamate + ATP <=> L-Glutamyl-tRNA(Glu) + Diphosphate + AMP (R05578, EC 6.1.1.17). Catalysed by glutamyl-tRNA synthetase: gltX (RGQ30_11760).
2) L-Glutamyl-tRNA(Glu) => (S)-4-Amino-5-oxopentanoate. L-Glutamyl-tRNA(Glu) + NADPH + H+ <=> (S)-4-Amino-5-oxopentanoate + tRNA(Glu) + NADP+ (R04109, EC 1.2.1.70). Catalysed by glutamyl-tRNA reductase: hemA (RGQ30_03800).
3) (S)-4-Amino-5-oxopentanoate => 5-Aminolevulinate. 5-Aminolevulinate <=> (S)-4-Amino-5-oxopentanoate (R02272, EC 5.4.3.8). Catalysed by glutamate-1-semialdehyde 2,1-aminomutase: RGQ30_17120, hemL (RGQ30_25990).
4) 5-Aminolevulinate => Porphobilinogen. 2 5-Aminolevulinate <=> Porphobilinogen + 2 H2O (R00036, EC 4.2.1.24). Catalysed by porphobilinogen synthase: hemB (RGQ30_27990).
5) Porphobilinogen => Hydroxymethylbilane. 4 Porphobilinogen + H2O <=> Hydroxymethylbilane + 4 Ammonia (R00084, EC 2.5.1.61). Catalysed by hydroxymethylbilane synthase: hemC (RGQ30_16440).
6) Hydroxymethylbilane => Uroporphyrinogen III. Hydroxymethylbilane <=> Uroporphyrinogen III + H2O (R03165, EC 4.2.1.75). Catalysed by uroporphyrinogen III methyltransferase / synthase: hemDX (RGQ30_16430).
7) Uroporphyrinogen III => Coproporphyrinogen III. Uroporphyrinogen III <=> Coproporphyrinogen III + 4 CO2 (R03197, EC 4.1.1.37). Catalysed by uroporphyrinogen decarboxylase: hemE (RGQ30_31670).
8) Coproporphyrinogen III => Protoporphyrinogen IX. Coproporphyrinogen III + Oxygen <=> Protoporphyrinogen IX + 2 CO2 + 2 H2O (R03220, EC 1.3.3.3). Catalysed by coproporphyrinogen III oxidase: hemF (RGQ30_26240). Alternatively: Coproporphyrinogen III + 2 S-Adenosyl-L-methionine <=> Protoporphyrinogen IX + 2 CO2 + 2 L-Methionine + 2 5'-Deoxyadenosine (R06895, EC 1.3.98.3). Catalysed by oxygen-independent coproporphyrinogen III oxidase: hemN (RGQ30_29590).
9) Protoporphyrinogen IX => Protoporphyrin. Protoporphyrinogen IX + 3 Acceptor <=> Protoporphyrin + 3 Reduced acceptor (R12605, EC 1.3.99.-). Catalysed by protoporphyrinogen IX oxidase: RGQ30_08590.
10) Protoporphyrin => Heme. Protoporphyrin + Fe2+ <=> Heme + 2 H+ (R00310, EC 4.98.1.1). Catalysed by protoporphyrin/coproporphyrin ferrochelatase: hemH (RGQ30_19170).

[Pimeloyl-ACP biosynthesis, BioC-BioH pathway, malonyl-ACP => pimeloyl-ACP (module M00572, complete in this genome)]
1) Malonyl-[acyl-carrier protein] => Malonyl-[acp] methyl ester. S-Adenosyl-L-methionine + Malonyl-[acyl-carrier protein] <=> S-Adenosyl-L-homocysteine + Malonyl-[acp] methyl ester (R09543, EC 2.1.1.197). Catalysed by malonyl-CoA O-methyltransferase: RGQ30_01890, RGQ30_26460.
2) Malonyl-[acp] methyl ester => 3-Ketoglutaryl-[acp] methyl ester. Malonyl-[acp] methyl ester + Malonyl-[acyl-carrier protein] <=> 3-Ketoglutaryl-[acp] methyl ester + CO2 + Acyl-carrier protein (R10115, EC 2.3.1.179). Catalysed by 3-oxoacyl-[acyl-carrier-protein] synthase II: fabF (RGQ30_15340).
3) 3-Ketoglutaryl-[acp] methyl ester => 3-Hydroxyglutaryl-[acp] methyl ester. 3-Ketoglutaryl-[acp] methyl ester + NADPH + H+ <=> 3-Hydroxyglutaryl-[acp] methyl ester + NADP+ (R10116, EC 1.1.1.100). Catalysed by 3-oxoacyl-[acyl-carrier protein] reductase: RGQ30_09120, fabG (RGQ30_15320).
4) 3-Hydroxyglutaryl-[acp] methyl ester => Enoylglutaryl-[acp] methyl ester. 3-Hydroxyglutaryl-[acp] methyl ester <=> Enoylglutaryl-[acp] methyl ester + H2O (R10117, EC 4.2.1.59). Catalysed by 3-hydroxyacyl-[acyl-carrier-protein] dehydratase: fabZ (RGQ30_15980).
5) Enoylglutaryl-[acp] methyl ester => Glutaryl-[acp] methyl ester. Enoylglutaryl-[acp] methyl ester + NADPH + H+ <=> Glutaryl-[acp] methyl ester + NADP+ (R10118, EC 1.3.1.10). Catalysed by enoyl-[acyl-carrier protein] reductase I: fabI (RGQ30_13590).
6) Glutaryl-[acp] methyl ester => 3-Ketopimeloyl-[acp] methyl ester. Glutaryl-[acp] methyl ester + Malonyl-[acyl-carrier protein] <=> 3-Ketopimeloyl-[acp] methyl ester + CO2 + Acyl-carrier protein (R10119, EC 2.3.1.179). Catalysed by 3-oxoacyl-[acyl-carrier-protein] synthase II: fabF.
7) 3-Ketopimeloyl-[acp] methyl ester => 3-Hydroxypimeloyl-[acp] methyl ester. 3-Ketopimeloyl-[acp] methyl ester + NADPH + H+ <=> 3-Hydroxypimeloyl-[acp] methyl ester + NADP+ (R10120, EC 1.1.1.100). Catalysed by 3-oxoacyl-[acyl-carrier protein] reductase: RGQ30_09120, fabG.
8) 3-Hydroxypimeloyl-[acp] methyl ester => Enoylpimeloyl-[acp] methyl ester. 3-Hydroxypimeloyl-[acp] methyl ester <=> Enoylpimeloyl-[acp] methyl ester + H2O (R10121, EC 4.2.1.59). Catalysed by 3-hydroxyacyl-[acyl-carrier-protein] dehydratase: fabZ.
9) Enoylpimeloyl-[acp] methyl ester => Pimeloyl-[acyl-carrier protein] methyl ester. Enoylpimeloyl-[acp] methyl ester + NADPH + H+ <=> Pimeloyl-[acyl-carrier protein] methyl ester + NADP+ (R10122, EC 1.3.1.10). Catalysed by enoyl-[acyl-carrier protein] reductase I: fabI.
10) Pimeloyl-[acyl-carrier protein] methyl ester => Pimeloyl-[acyl-carrier protein]. Pimeloyl-[acyl-carrier protein] methyl ester + H2O <=> Pimeloyl-[acyl-carrier protein] + Methanol (R09725, EC 3.1.1.85). Catalysed by pimeloyl-[acyl-carrier protein] methyl ester esterase: RGQ30_26450.

[Ubiquinone biosynthesis, prokaryotes, chorismate (+ polyprenyl-PP) => ubiquinol (module M00117, complete in this genome)]
1) Chorismate <=> 4-Hydroxybenzoate. 4-Hydroxybenzoate + Pyruvate <=> Chorismate (R01302, EC 4.1.3.40). Catalysed by chorismate lyase: RGQ30_05490.
2) 4-Hydroxybenzoate + all-trans-Polyprenyl diphosphate => 4-Hydroxy-3-polyprenylbenzoate. all-trans-Polyprenyl diphosphate + 4-Hydroxybenzoate <=> 4-Hydroxy-3-polyprenylbenzoate + Diphosphate (R05000, EC 2.5.1.39). Catalysed by 4-hydroxybenzoate polyprenyltransferase: ubiA (RGQ30_08530).
3) 4-Hydroxy-3-polyprenylbenzoate => 2-Polyprenylphenol. 2-Polyprenylphenol + CO2 <=> 4-Hydroxy-3-polyprenylbenzoate (R04985, EC 4.1.1.98). Catalysed by 4-hydroxy-3-polyprenylbenzoate decarboxylase: RGQ30_06760; flavin prenyltransferase: RGQ30_03760.
4) 2-Polyprenylphenol => 2-Polyprenyl-6-hydroxyphenol. 2-Polyprenylphenol + NADPH + H+ + Oxygen <=> 2-Polyprenyl-6-hydroxyphenol + NADP+ + H2O (R08768, EC 1.14.13.240). Catalysed by 2-polyprenylphenol 6-hydroxylase: RGQ30_04430.
5) 2-Polyprenyl-6-hydroxyphenol => 2-Polyprenyl-6-methoxyphenol. 2-Polyprenyl-6-hydroxyphenol + S-Adenosyl-L-methionine <=> 2-Polyprenyl-6-methoxyphenol + S-Adenosyl-L-homocysteine (R08769, EC 2.1.1.222). Catalysed by 2-polyprenyl-6-hydroxyphenyl methylase / 3-demethylubiquinone-9 3-methyltransferase: RGQ30_08280.
6) 2-Polyprenyl-6-methoxyphenol => 2-Methoxy-6-all-trans-polyprenyl-1,4-benzoquinol. 2-Polyprenyl-6-methoxyphenol + Oxygen <=> 2-Methoxy-6-all-trans-polyprenyl-1,4-benzoquinol + H2O (R12658, EC 1.14.13.-). Catalysed by 2-octaprenyl-6-methoxyphenol hydroxylase: RGQ30_06530.
7) 2-Methoxy-6-all-trans-polyprenyl-1,4-benzoquinol => 5-Methoxy-2-methyl-3-(all-trans-polyprenyl)benzene-1,4-diol. S-Adenosyl-L-methionine + 2-Methoxy-6-all-trans-polyprenyl-1,4-benzoquinol <=> S-Adenosyl-L-homocysteine + 5-Methoxy-2-methyl-3-(all-trans-polyprenyl)benzene-1,4-diol (R09737, EC 2.1.1.201). Catalysed by demethylmenaquinone methyltransferase / 2-methoxy-6-polyprenyl-1,4-benzoquinol methylase: ubiE (RGQ30_23990).
8) 5-Methoxy-2-methyl-3-(all-trans-polyprenyl)benzene-1,4-diol => 3-Demethylubiquinol. 5-Methoxy-2-methyl-3-(all-trans-polyprenyl)benzene-1,4-diol + Reduced acceptor + Oxygen <=> 3-Demethylubiquinol + Acceptor + H2O (R12067, EC 1.14.99.60). Catalysed by 3-demethoxyubiquinol 3-hydroxylase: coq7 (RGQ30_07610), RGQ30_21380.
9) 3-Demethylubiquinol => Ubiquinol. S-Adenosyl-L-methionine + 3-Demethylubiquinol <=> S-Adenosyl-L-homocysteine + Ubiquinol (R12657, EC 2.1.1.64). Catalysed by 2-polyprenyl-6-hydroxyphenyl methylase / 3-demethylubiquinone-9 3-methyltransferase: RGQ30_08280.

[Tetrahydrofolate biosynthesis, GTP => THF (module M00126, complete in this genome)]
1) GTP => Formamidopyrimidine nucleoside triphosphate. GTP + H2O <=> Formamidopyrimidine nucleoside triphosphate (R00428, EC 3.5.4.16). Catalysed by GTP cyclohydrolase IB: folE2_1 (RGQ30_08780), folE2_2 (RGQ30_24170).
2) Formamidopyrimidine nucleoside triphosphate => 2,5-Diaminopyrimidine nucleoside triphosphate. Formamidopyrimidine nucleoside triphosphate + H2O <=> 2,5-Diaminopyrimidine nucleoside triphosphate + Formate (R05046, EC 3.5.4.16). Catalysed by GTP cyclohydrolase IB: folE2_1, folE2_2.
3) 2,5-Diaminopyrimidine nucleoside triphosphate <=> 2,5-Diamino-6-(5'-triphosphoryl-3',4'-trihydroxy-2'-oxopentyl)-amino-4-oxopyrimidine (R05048, EC 3.5.4.16). Catalysed by GTP cyclohydrolase IB: folE2_1, folE2_2.
4) 2,5-Diamino-6-(5'-triphosphoryl-3',4'-trihydroxy-2'-oxopentyl)-amino-4-oxopyrimidine => 7,8-Dihydroneopterin 3'-triphosphate. 7,8-Dihydroneopterin 3'-triphosphate + H2O <=> 2,5-Diamino-6-(5'-triphosphoryl-3',4'-trihydroxy-2'-oxopentyl)-amino-4-oxopyrimidine (R04639, EC 3.5.4.16). Catalysed by GTP cyclohydrolase IB: folE2_1, folE2_2.
5) 7,8-Dihydroneopterin 3'-triphosphate => Dihydroneopterin phosphate. 7,8-Dihydroneopterin 3'-triphosphate + H2O <=> Dihydroneopterin phosphate + Diphosphate (R04638, EC 3.6.1.67). Catalysed by dihydroneopterin triphosphate diphosphatase: nudB (RGQ30_27360).
6) Dihydroneopterin phosphate => 7,8-Dihydroneopterin. Reaction R04621. No gene is listed for this step.
- Alternative to steps 5-6: 7,8-Dihydroneopterin 3'-triphosphate => 7,8-Dihydroneopterin. 7,8-Dihydroneopterin 3'-triphosphate + 3 H2O <=> 7,8-Dihydroneopterin + 3 Orthophosphate (R04620, EC 3.1.3.1). Catalysed by alkaline phosphatase D: phoD (RGQ30_00410), RGQ30_17460, RGQ30_21660.
7) 7,8-Dihydroneopterin => 6-(Hydroxymethyl)-7,8-dihydropterin. 7,8-Dihydroneopterin <=> Glycolaldehyde + 6-(Hydroxymethyl)-7,8-dihydropterin (R03504, EC 4.1.2.25). Catalysed by 7,8-dihydroneopterin aldolase/epimerase/oxygenase: RGQ30_28620.
8) 6-(Hydroxymethyl)-7,8-dihydropterin => 6-Hydroxymethyl-7,8-dihydropterin diphosphate. ATP + 6-(Hydroxymethyl)-7,8-dihydropterin <=> AMP + 6-Hydroxymethyl-7,8-dihydropterin diphosphate (R03503, EC 2.7.6.3). Catalysed by 2-amino-4-hydroxy-6-hydroxymethyldihydropteridine diphosphokinase: RGQ30_07420.
9) From the product of step 7: 6-(Hydroxymethyl)-7,8-dihydropterin => Dihydropteroate. 6-(Hydroxymethyl)-7,8-dihydropterin + 4-Aminobenzoate <=> Dihydropteroate + H2O (R03066, EC 2.5.1.15). Catalysed by dihydropteroate synthase: folP (RGQ30_23760).
10) From the product of step 8: 6-Hydroxymethyl-7,8-dihydropterin diphosphate => Dihydropteroate. 6-Hydroxymethyl-7,8-dihydropterin diphosphate + 4-Aminobenzoate <=> Diphosphate + Dihydropteroate (R03067, EC 2.5.1.15). Catalysed by dihydropteroate synthase: folP.
11) Dihydropteroate => Dihydrofolate. ATP + Dihydropteroate + L-Glutamate <=> ADP + Orthophosphate + Dihydrofolate (R02237, EC 6.3.2.12, 6.3.2.17). Catalysed by dihydrofolate synthase / folylpolyglutamate synthase: folC (RGQ30_14610).
12) Dihydrofolate <=> Tetrahydrofolate. Tetrahydrofolate + NAD+ <=> Dihydrofolate + NADH + H+ (R00936, EC 1.5.1.3). Catalysed by dihydrofolate reductase: RGQ30_13540. Alternatively: Tetrahydrofolate + NADP+ <=> Dihydrofolate + NADPH + H+ (R00939, EC 1.5.1.3). Catalysed by dihydrofolate reductase: RGQ30_13540.

[Pyrimidine ribonucleotide biosynthesis, UMP => UDP/UTP,CDP/CTP (module M00052, complete in this genome)]
1) UMP <=> UDP. ATP + UMP <=> ADP + UDP (R00158, EC 2.7.4.22). Catalysed by uridylate kinase: pyrH (RGQ30_16080).
2) UDP <=> UTP. ATP + UDP <=> ADP + UTP (R00156, EC 2.7.4.6). Catalysed by nucleoside-diphosphate kinase: ndk (RGQ30_14360).
3) UTP => CTP. ATP + UTP + Ammonia <=> ADP + Orthophosphate + CTP (R00571, EC 6.3.4.2). Catalysed by CTP synthase: RGQ30_12580. Alternatively: ATP + UTP + L-Glutamine + H2O <=> ADP + Orthophosphate + CTP + L-Glutamate (R00573, EC 6.3.4.2). Catalysed by CTP synthase: RGQ30_12580.
4) CTP <=> CDP. ATP + CDP <=> ADP + CTP (R00570, EC 2.7.4.6). Catalysed by nucleoside-diphosphate kinase: ndk.

[NAD biosynthesis, aspartate => quinolinate => NAD (module M00115, complete in this genome)]
1) L-Aspartate => Iminoaspartate. L-Aspartate + Oxygen <=> Iminoaspartate + Hydrogen peroxide (R00481, EC 1.4.3.16). Catalysed by L-aspartate oxidase: nadB (RGQ30_26090).
2) Iminoaspartate => Quinolinate. Quinolinate + 2 H2O + Orthophosphate <=> Iminoaspartate + Glycerone phosphate (R04292, EC 2.5.1.72). Catalysed by quinolinate synthase: nadA (RGQ30_26110).
3) Quinolinate => Nicotinate D-ribonucleotide. Nicotinate D-ribonucleotide + Diphosphate + CO2 <=> Quinolinate + 5-Phospho-alpha-D-ribose 1-diphosphate (R03348, EC 2.4.2.19). Catalysed by nicotinate-nucleotide pyrophosphorylase (carboxylating): nadC (RGQ30_26100).
4) Nicotinate D-ribonucleotide => Deamino-NAD+. ATP + Nicotinate D-ribonucleotide <=> Diphosphate + Deamino-NAD+ (R03005, EC 2.7.7.18). Catalysed by nicotinate-nucleotide adenylyltransferase: nadD (RGQ30_26390).
5) Deamino-NAD+ => NAD+. ATP + Deamino-NAD+ + L-Glutamine + H2O <=> AMP + Diphosphate + NAD+ + L-Glutamate (R00257, EC 6.3.5.1). Catalysed by NAD+ synthase (glutamine-hydrolysing): RGQ30_16390.

[Coenzyme A biosynthesis, pantothenate => CoA (module M00120, complete in this genome)]
1) Pantothenate => D-4'-Phosphopantothenate. ATP + Pantothenate <=> ADP + D-4'-Phosphopantothenate (R03018, EC 2.7.1.33). Catalysed by type III pantothenate kinase: RGQ30_28660.
2) D-4'-Phosphopantothenate => (R)-4'-Phosphopantothenoyl-L-cysteine. CTP + D-4'-Phosphopantothenate + L-Cysteine <=> CMP + Diphosphate + (R)-4'-Phosphopantothenoyl-L-cysteine (R04231, EC 6.3.2.5). Catalysed by phosphopantothenoylcysteine decarboxylase / phosphopantothenate---cysteine ligase: coaBC (RGQ30_08970).
3) (R)-4'-Phosphopantothenoyl-L-cysteine => Pantetheine 4'-phosphate. (R)-4'-Phosphopantothenoyl-L-cysteine <=> Pantetheine 4'-phosphate + CO2 (R03269, EC 4.1.1.36). Catalysed by phosphopantothenoylcysteine decarboxylase / phosphopantothenate---cysteine ligase: coaBC.
4) Pantetheine 4'-phosphate => Dephospho-CoA. ATP + Pantetheine 4'-phosphate <=> Diphosphate + Dephospho-CoA (R03035, EC 2.7.7.3). Catalysed by pantetheine-phosphate adenylyltransferase: coaD (RGQ30_03090).
5) Dephospho-CoA => CoA. ATP + Dephospho-CoA <=> ADP + CoA (R00130, EC 2.7.1.24). Catalysed by dephospho-CoA kinase: coaE (RGQ30_04920).

[Biotin biosynthesis, pimeloyl-ACP/CoA => biotin (module M00123, complete in this genome)]
1) Pimeloyl-[acyl-carrier protein] => 8-Amino-7-oxononanoate. Pimeloyl-[acyl-carrier protein] + L-Alanine <=> 8-Amino-7-oxononanoate + Acyl-carrier protein + CO2 (R10124, EC 2.3.1.47). Catalysed by 8-amino-7-oxononanoate synthase: bioF (RGQ30_26440).
2) New starting compound: Pimeloyl-CoA => 8-Amino-7-oxononanoate. Pimeloyl-CoA + L-Alanine <=> 8-Amino-7-oxononanoate + CoA + CO2 (R03210, EC 2.3.1.47). Catalysed by 8-amino-7-oxononanoate synthase: bioF.
3) 8-Amino-7-oxononanoate => 7,8-Diaminononanoate. S-Adenosyl-L-methionine + 8-Amino-7-oxononanoate <=> S-Adenosyl-4-methylthio-2-oxobutanoate + 7,8-Diaminononanoate (R03231, EC 2.6.1.62). Catalysed by adenosylmethionine---8-amino-7-oxononanoate aminotransferase: bioA (RGQ30_26480).
4) 7,8-Diaminononanoate => Dethiobiotin. ATP + 7,8-Diaminononanoate + CO2 <=> ADP + Orthophosphate + Dethiobiotin (R03182, EC 6.3.3.3). Catalysed by dethiobiotin synthetase: RGQ30_26470.
5) Dethiobiotin => Biotin. Dethiobiotin + Sulfur donor + 2 S-Adenosyl-L-methionine + 2 e- + 2 H+ <=> Biotin + 2 L-Methionine + 2 5'-Deoxyadenosine (R01078, EC 2.8.1.6). Catalysed by biotin synthase: bioB (RGQ30_26490).

[Molybdenum cofactor biosynthesis, GTP => molybdenum cofactor (module M00880, complete in this genome)]
1) GTP => (8S)-3',8-Cyclo-7,8-dihydroguanosine 5'-triphosphate. GTP + S-Adenosyl-L-methionine + Reduced acceptor <=> (8S)-3',8-Cyclo-7,8-dihydroguanosine 5'-triphosphate + 5'-Deoxyadenosine + L-Methionine + Acceptor (R09394, EC 4.1.99.22). Catalysed by GTP 3',8-cyclase: moaA (RGQ30_15050).
2) (8S)-3',8-Cyclo-7,8-dihydroguanosine 5'-triphosphate => Precursor Z. (8S)-3',8-Cyclo-7,8-dihydroguanosine 5'-triphosphate + H2O <=> Precursor Z + Diphosphate (R11372, EC 4.6.1.17). Catalysed by cyclic pyranopterin monophosphate synthase: moaC (RGQ30_07760).
3) Precursor Z => Molybdopterin. Precursor Z + 2 Thiocarboxy-[sulfur-carrier protein] <=> Molybdopterin + 2 Sulfur-carrier protein (R09395, EC 2.8.1.12). Catalysed by molybdopterin synthase catalytic subunit: moaE (RGQ30_13340).
4) Molybdopterin => Adenylated molybdopterin. ATP + Molybdopterin <=> Diphosphate + Adenylated molybdopterin (R09726, EC 2.7.7.75). Catalysed by molybdopterin adenylyltransferase: mog (RGQ30_16530).
5) Adenylated molybdopterin => Molybdoenzyme molybdenum cofactor. Adenylated molybdopterin + Molybdate <=> Molybdoenzyme molybdenum cofactor + AMP + H2O (R09735, EC 2.10.1.1). Catalysed by molybdopterin molybdotransferase: RGQ30_13320, RGQ30_15020.

[Adenine ribonucleotide biosynthesis, IMP => ADP,ATP (module M00049, complete in this genome)]
1) IMP => N6-(1,2-Dicarboxyethyl)-AMP. GTP + IMP + L-Aspartate <=> GDP + Orthophosphate + N6-(1,2-Dicarboxyethyl)-AMP (R01135, EC 6.3.4.4). Catalysed by adenylosuccinate synthase: RGQ30_19640.
2) N6-(1,2-Dicarboxyethyl)-AMP => AMP. N6-(1,2-Dicarboxyethyl)-AMP <=> Fumarate + AMP (R01083, EC 4.3.2.2). Catalysed by adenylosuccinate lyase: purB (RGQ30_26810).
3) AMP => ADP. ATP + AMP <=> 2 ADP (R00127, EC 2.7.4.3). Catalysed by adenylate kinase: adk (RGQ30_08820).
4) ADP => ATP. ATP + NDP <=> ADP + Nucleoside triphosphate (R00331, EC 2.7.4.6). Catalysed by nucleoside-diphosphate kinase: ndk.

[Lipoic acid biosynthesis, plants and bacteria, octanoyl-ACP => dihydrolipoyl-E2/H (module M00881, complete in this genome)]
1) Octanoyl-[acp] => [Lipoyl-carrier protein E2]-N6-octanoyl-L-lysine. Octanoyl-[acp] + Lipoyl-carrier protein E2 <=> [Lipoyl-carrier protein E2]-N6-octanoyl-L-lysine + Acyl-carrier protein (R12427, EC 2.3.1.181). Catalysed by lipoyl(octanoyl) transferase: lipB (RGQ30_29560).
2) [Lipoyl-carrier protein E2]-N6-octanoyl-L-lysine => Enzyme N6-(dihydrolipoyl)lysine. [Lipoyl-carrier protein E2]-N6-octanoyl-L-lysine + [Fe-S] cluster scaffold protein carrying a [4Fe-4S]2+ cluster + 2 S-Adenosyl-L-methionine + 2 Reduced [2Fe-2S] ferredoxin + 8 H+ <=> Enzyme N6-(dihydrolipoyl)lysine + [Fe-S] cluster scaffold protein + 2 Hydrogen sulfide + 4 Fe2+ + 2 L-Methionine + 2 5'-Deoxyadenosine + 2 Oxidized [2Fe-2S] ferredoxin (R12423, EC 2.8.1.8). Catalysed by lipoyl synthase: lipA (RGQ30_29550).
3) From the substrate of step 1: Octanoyl-[acp] => [Glycine cleavage system H]-N6-octanoyl-L-lysine. Octanoyl-[acp] + Glycine cleavage system H <=> [Glycine cleavage system H]-N6-octanoyl-L-lysine + Acyl-carrier protein (R12428, EC 2.3.1.181). Catalysed by lipoyl(octanoyl) transferase: lipB.
